One subsystem of AGORA2 Helicobacter pylori NQ4053, a genome-scale metabolic model of Helicobacter pylori NQ4053, version 2.01: 11 reactions and 17 genes.
Reactions are grouped by the subsystem they have in other AGORA2 strains.

1. Amide hydrolase
   Amide + H2O ⇌ R total + Ammonium  (cytoplasm)
   Genes: AYS37_RS03355

2. cyclic 2,3-diphosphoglycerate synthase
   2,3-bisphosphonato-D-glycerate(5-) + ATP + H+ ⇌ ADP + Cyclic 2,3-bisphospho-D-glycerate + phosphate  (cytoplasm)
   Genes: AYS37_RS01970

3. D-Glyceraldehyde 3-phosphate phosphatase
   L-arginine + Glyceraldehyde 3-phosphate ⇌ H+ + L-N2-(2-Carboxyethyl)arginine + phosphate  (cytoplasm)
   Genes: AYS37_RS02835 or WP_000346459.1

4. Carboxylic Acid Dissociation, EC 4.2.1.1
   CO2 + H2O ⇌ H+ + Bicarbonate  (cytoplasm)
   Genes: AYS37_RS00350 or WP_000642993.1 or WP_001874719.1 or AYS37_RS05965 or WP_000650168.1

5. S-Adenosyl-L-Methionine:tRNA Guanine N7-Methyltransferase;, EC 2.1.1.33
   tRNA-Containing-N7-Methylguanine + S-Adenosyl-L-homocysteine + H+ ⇌ tRNA-Guanine + S-Adenosyl-L-methionine  (cytoplasm)
   Genes: WP_025445981.1

6. Aminoacyl-tRNA Aminoacylhydrolase, EC 3.1.1.29
   N-Substituted-Aminoacyl-tRNA + H2O → N-Substituted-Amino-Acid + tRNA  (cytoplasm)
   Genes: AYS37_RS02220

7. alcohol:NAD+ oxidoreductase
   2-Hydroxymethylnaphthalene + NAD+ ⇌ 2-Naphthaldehyde + H+ + NADH  (cytoplasm)
   Genes: AYS37_RS05540

8. alcohol:NAD+ oxidoreductase
   1-Hydroxymethylnaphthalene + NAD+ ⇌ 1-Naphthaldehyde + H+ + NADH  (cytoplasm)
   Genes: AYS37_RS05540

9. primary_alcohol:NAD+ oxidoreductase
   Primary alcohol + NAD+ ⇌ Aldehyde + H+ + NADH  (cytoplasm)
   Genes: AYS37_RS05540

10. Peroxidase (Multiple Substrates), EC 1.11.1.21, 1.11.1.6, 1.11.1.7
   Hydrogen peroxide + methanol → formaldehyde + 2 H2O  (cytoplasm)
   Genes: WP_000247350.1 or AYS37_RS02140 or WP_000724189.1 or AYS37_RS03930 or WP_000961629.1

11. Secondary_alcohol:NAD+ oxidoreductase
   Secondary alcohol + NAD+ ⇌ H+ + Ketone + NADH  (cytoplasm)
   Genes: AYS37_RS05540

Genes: AYS37_RS03355, AYS37_RS01970, AYS37_RS02835, WP_000346459.1, AYS37_RS00350, WP_000642993.1, WP_001874719.1, AYS37_RS05965, WP_000650168.1, WP_025445981.1, AYS37_RS02220, AYS37_RS05540, WP_000247350.1, AYS37_RS02140, WP_000724189.1, AYS37_RS03930, WP_000961629.1

Subsystem: Miscellaneous